AGORA2 Salmonella enterica subsp enterica serovar Enteritidis str CDC 2010K 1559: Alanine and aspartate metabolism
Organism: Salmonella enterica subsp enterica serovar Enteritidis str CDC 2010K 1559
10 reactions and 17 genes.

reaction | equation | compartment | EC | gene rule | PMID
ALAR: Alanine Racemase | L-alanine ⇌ D-alanine | cytosol | 5.1.1.1 | 886718.3.3476.peg or 886718.3.4727.peg | -
ALAALA: D-alanine--D-alanine ligase (EC 6.3.2.4) | 2 D-alanine + ATP → ADP + D-Alanyl-D-alanine + H+ + phosphate | cytosol | 6.3.2.4 | - | -
DAAD: D-Amino acid dehydrogenase | D-alanine + FAD + H2O → FADH2 + Ammonium + Pyruvate | cytosol | 1.4.99.1 | SEEE1559_RS40630 | -
ARGSL: Argininosuccinate Lyase | N(omega)-(L-Arginino)succinate ⇌ L-arginine + Fumarate | cytosol | 4.3.2.1 | 886718.3.1672_26.peg or 886718.3.2074_25.peg | -
ARGSS: Argininosuccinate Synthase | L-aspartate + ATP + L-citrulline → AMP + N(omega)-(L-Arginino)succinate + H+ + Diphosphate | cytosol | 6.3.4.5 | 886718.3.1440_23.peg | -
ASNS1: Asparagine Synthase (Glutamine-Hydrolysing) | L-aspartate + ATP + L-glutamine + H2O → AMP + L-asparagine + L-glutamate + H+ + Diphosphate | cytosol | 6.3.5.4 | 886718.3.1927_11.peg | -
r0127: L-Asparagine Amidohydrolase / Cyanoamino Acid Metabolism / Nitrogen Metabolism Ec:3.5.1.1 Ec:3.5.1.38 | L-asparagine + H2O → L-aspartate + Ammonium | cytosol | 3.5.1.38 | 886718.3.1271_15.peg or 886718.3.1629_15.peg or 886718.3.1998_16.peg | -
ASNS2: asparagine synthetase | L-aspartate + ATP + Ammonium → AMP + L-asparagine + H+ + Diphosphate | cytosol | 6.3.1.1 | 886718.3.609.peg | -
ASPT: L-aspartase | L-aspartate → Fumarate + Ammonium | cytosol | 4.3.1.1 | SEEE1559_RS38610 | -
ASPTA: Aspartate Transaminase | 2-Oxoglutarate + L-aspartate ⇌ L-glutamate + Oxaloacetate | cytosol | 2.6.1.1 | 886718.3.1691.peg or 886718.3.2370.peg or 886718.3.2415.peg or 886718.3.3843.peg or 886718.3.4031.peg | -

Genes: 886718.3.3476.peg, 886718.3.4727.peg, 886718.3.1672_26.peg, 886718.3.2074_25.peg, 886718.3.1440_23.peg, 886718.3.1927_11.peg, 886718.3.609.peg, SEEE1559_RS38610, 886718.3.1691.peg, 886718.3.2370.peg, 886718.3.2415.peg, 886718.3.3843.peg, 886718.3.4031.peg, SEEE1559_RS40630, 886718.3.1271_15.peg, 886718.3.1629_15.peg, 886718.3.1998_16.peg